One subsystem of Staphylococcus aureus subsp. aureus N315 SEED model (ModelSEED/ProjectNotebooks), a genome-scale metabolic model of Staphylococcus aureus subsp. aureus N315: 3 reactions and 2 genes.

1. Raffinose fructohydrolase, EC 3.2.1.26
   H2O + Melitose <=> D-Fructose + Melibiose  (cytosol)
   Genes: peg.1911

2. ATP:D-fructose 6-phosphotransferase, EC 2.7.1.1
   ATP + D-Fructose <=> ADP + D-fructose-6-phosphate  (cytosol)
   Genes: peg.1910

3. Sucrose 6-phosphate fructohydrolase, EC 3.2.1.26
   H2O + 6-Phosphosucrose <=> D-glucose-6-phosphate + D-Fructose  (cytosol)
   Genes: peg.1911

Genes: peg.1911, peg.1910

Subsystem: Sucrose utilization